One subsystem of 400946.13 (emmamglass/ProbioticsAndWomensHealth), a genome-scale metabolic model of Wohlfahrtiimonas chitiniclastica: 19 reactions and 23 genes.
The model file names no subsystems; reactions are grouped by the subsystem or pathway that their identifiers have in BiGG, VMH, KEGG or MetaCyc, so a group may be only a fragment of its pathway.
The model names genes by KEGG entries, such as tbn:TBH_C2131. These are probably homologs, not this organism's own genes.

1. L-Arogenate hydro-lyase (decarboxylating), EC 4.2.1.51, 4.2.1.91
   Pretyrosine + H+ → L-Phenylalanine + H2O + CO2  (cytosol)
   Genes: tbn:TBH_C2131 or prag:EKN56_17810 or lne:FZC33_18180 or fva:FV113G1_16900

2. L-arogenate:2-oxoglutarate aminotransferase, EC 2.6.1.57, 2.6.1.78
   Oxaloacetate + Pretyrosine ⇌ L-Aspartate + Prephenate  (cytosol)
   Genes: ofo:BRW83_1056

3. Prephenate Dehydrogenase, EC 1.3.1.12
   Prephenate + NAD → p-hydroxyphenylpyruvate + NADH + CO2  (cytosol)
   Genes: ttc:FOKN1_2182 or lpse:FGL85_06570

4. Prephenate Dehydratase, EC 4.2.1.51, 4.2.1.91
   H+ + Prephenate → Phenylpyruvate + H2O + CO2  (cytosol)
   Genes: tbn:TBH_C2131 or prag:EKN56_17810 or lne:FZC33_18180 or fva:FV113G1_16900

5. ATP:shikimate 3-phosphotransferase, EC 2.7.1.71
   Shikimate + ATP ⇌ 3-phosphoshikimate + ADP + H+  (cytosol)
   Genes: pcr:Pcryo_2168

6. 3-Phosphoshikimate 1-Carboxyvinyltransferase, EC 2.5.1.19
   Phosphoenolpyruvate + 3-phosphoshikimate → Phosphate + 5-O--1-Carboxyvinyl-3-phosphoshikimate  (cytosol)
   Genes: mmb:Mmol_1516

7. Chorismate Synthase, EC 4.2.3.5
   5-O--1-Carboxyvinyl-3-phosphoshikimate → Phosphate + Chorismate  (cytosol)
   Genes: hna:Hneap_1833 or clap:NCTC11466_01257

8. Chorismate Mutase, EC 5.4.99.5
   Chorismate → Prephenate  (cytosol)
   Genes: tbn:TBH_C2131

9. ANS, EC 4.1.3.27
   L-Glutamine + Chorismate → Pyruvate + L-Glutamate + H+ + Anthranilate  (cytosol)
   Genes: ema:C1192_05780

10. ANPRT, EC 2.4.2.18
   Anthranilate + PRPP → N-5-phosphoribosyl-anthranilate + PPi + H+  (cytosol)
   Genes: daa:AKL17_1428 or dic:Dpoa569_001961

11. Pra Isomerase, EC 5.3.1.24
   N-5-phosphoribosyl-anthranilate ⇌ 1-(2-carboxyphenylamino)-1-deoxyribulose 5-phosphate  (cytosol)
   Genes: sew:SeSA_A1857 or gap:GAPWK_1965

12. 1-(2-Carboxyphenylamino)-1-deoxy-D-ribulose-5-phosphate, EC 4.1.1.48
   1-(2-carboxyphenylamino)-1-deoxyribulose 5-phosphate + H+ → H2O + CO2 + Indoleglycerol phosphate  (cytosol)
   Genes: sew:SeSA_A1857 or gap:GAPWK_1965

13. (1S,2R)-1-C-(Indol-3-Yl)Glycerol 3-Phosphate D-Glyceraldehyde-3-Phosphate-Lyase, EC 4.1.2.8, 4.2.1.20
   Indoleglycerol phosphate ⇌ indol + Glyceraldehyde3-phosphate  (cytosol)
   Genes: pans:FCN45_10455 or pans:FCN45_10460

14. L-Serine hydro-lyase (adding indoleglycerol-phosphate), EC 4.2.1.122, 4.2.1.20
   L-Serine + indol → L-Tryptophan + H2O  (cytosol)
   Genes: pans:FCN45_10455 or pans:FCN45_10460

15. Chorismate Pyruvate-Lyase (Amino-Accepting; Anthranilate-Forming), EC 4.1.3.27
   NH3 + Chorismate → H2O + Pyruvate + H+ + Anthranilate  (cytosol)
   Genes: ema:C1192_05780

16. Dahpsyn-Rxn.N, EC 2.5.1.54, 4.1.2.15
   H2O + Phosphoenolpyruvate + D-Erythrose4-phosphate → Phosphate + DAHP  (cytosol)
   Genes: aoz:HUE56_27630

17. 3-Dehydroquinate-Synthase-Rxn.D, EC 4.2.3.4
   DAHP → 5-Dehydroquinate + Phosphate  (cytosol)
   Genes: axe:P40_19310

18. 3-DEHYDROQUINATE-DEHYDRATASE-RXN, EC 4.2.1.10
   5-Dehydroquinate ⇌ H2O + 3-Dehydroshikimate  (cytosol)
   Genes: tpty:NCTC11468_00239

19. Shikimate 5-Dehydrogenase, EC 1.1.1.25, 1.1.1.282
   NADP + Shikimate ⇌ 3-Dehydroshikimate + NADPH + H+  (cytosol)
   Genes: orb:IPMB12_07230 or hee:hmeg3_21710

Genes: daa:AKL17_1428, dic:Dpoa569_001961, hna:Hneap_1833, clap:NCTC11466_01257, ttc:FOKN1_2182, lpse:FGL85_06570, tbn:TBH_C2131, prag:EKN56_17810, lne:FZC33_18180, fva:FV113G1_16900, axe:P40_19310, pans:FCN45_10455, pans:FCN45_10460, ofo:BRW83_1056, ema:C1192_05780, pcr:Pcryo_2168, aoz:HUE56_27630, orb:IPMB12_07230, hee:hmeg3_21710, sew:SeSA_A1857, gap:GAPWK_1965, tpty:NCTC11468_00239, mmb:Mmol_1516

Subsystem: Phenylalanine, tyrosine and tryptophan biosynthesis